Pentose phosphate pathway in an organism or community that the file does not name
Subsystem of SRR9205563.asm1 (Gibbons-Lab/2021_microbiome_course_data), a genome-scale metabolic model of an organism or community that the file does not name. It holds 15 reactions and 18 genes.
The model file names no subsystems; reactions are grouped by the subsystem or pathway that their identifiers have in BiGG, VMH, KEGG or MetaCyc, so a group may be only a fragment of its pathway.

- D-Glucose 6-phosphate + NADP+ <=> 6-phospho-D-glucono-1,5-lactone + H+ + NADPH in the cytosol. Glucose 6-phosphate dehydrogenase (EC 1.1.1.363, 1.1.1.49), encoded by k141_48_53. Rhea 15841, 15842; KEGG R00835; MetaNetX MNXR99907.
- 6-phospho-D-glucono-1,5-lactone + H2O => 6-Phospho-D-gluconate + H+ in the cytosol. 6-phosphogluconolactonase (EC 3.1.1.31), encoded by k141_128_11 or k141_48_53 or k141_48_54 or k141_57_64 or k141_82_86. Rhea 12556, 12557; KEGG R02035; MetaNetX MNXR102539.
- 6-Phospho-D-gluconate => 2-Dehydro-3-deoxy-D-gluconate 6-phosphate + H2O in the cytosol. 6-phosphogluconate dehydratase (EC 4.2.1.12), encoded by k141_130_244. Rhea 17277, 17278; KEGG R02036; MetaNetX MNXR97898.
- 2-Dehydro-3-deoxy-D-gluconate 6-phosphate => Glyceraldehyde 3-phosphate + Pyruvate in the cytosol. 2-dehydro-3-deoxy-phosphogluconate aldolase (EC 4.1.2.14, 4.1.2.55), encoded by k141_23_4. Rhea 17089, 17090; KEGG R05605; MetaNetX MNXR97897.
- Glyceraldehyde 3-phosphate + Sedoheptulose 7-phosphate <=> D-Erythrose 4-phosphate + D-Fructose 6-phosphate in the cytosol. Transaldolase (EC 2.2.1.2), encoded by k141_67_3. Rhea 17053, 17054; KEGG R01827; MetaNetX MNXR104715.
- Sedoheptulose 1,7-bisphosphate <=> Dihydroxyacetone phosphate + D-Erythrose 4-phosphate in the cytosol. Sedoheptulose 1,7-bisphosphate D-glyceraldehyde-3-phosphate-lyase (EC 4.1.2.13), encoded by k141_50_26. Rhea 30167, 30168; KEGG R01829; MetaNetX MNXR99461.
- D-Erythrose 4-phosphate + D-Xylulose 5-phosphate <=> D-Fructose 6-phosphate + Glyceraldehyde 3-phosphate in the cytosol. Transketolase (EC 2.2.1.1), encoded by k141_29_64. Rhea 27626, 27627; KEGG R01830; MetaNetX MNXR104869.
- Alpha-D-Ribose 5-phosphate + D-Xylulose 5-phosphate <=> Glyceraldehyde 3-phosphate + Sedoheptulose 7-phosphate in the cytosol. Transketolase (EC 2.2.1.1), encoded by k141_29_64. MetaNetX MNXR104868.
- ATP + Sedoheptulose 7-phosphate => ADP + H+ + Sedoheptulose 1,7-bisphosphate in the cytosol. Phosphofructokinase (s7p) (EC 2.7.1.11), encoded by k141_123_62 or k141_130_229. Rhea 31443, 31444; KEGG R01843; MetaNetX MNXR102510.
- H2O + Sedoheptulose 1,7-bisphosphate => Phosphate + Sedoheptulose 7-phosphate in the cytosol. Sedoheptulose-bisphosphatase (EC 3.1.3.11, 3.1.3.37), encoded by k141_48_46. Rhea 17461, 17462; KEGG R01845; MetaNetX MNXR104279.
- 6-Phospho-D-gluconate + NADP+ => CO2 + NADPH + D-Ribulose 5-phosphate in the cytosol. Phosphogluconate dehydrogenase (EC 1.1.1.351, 1.1.1.44), encoded by k141_48_52. Rhea 10116, 10117; KEGG R01528; MetaNetX MNXR100389.
- D-Ribulose 5-phosphate <=> D-Xylulose 5-phosphate in the cytosol. Ribulose 5-phosphate 3-epimerase (EC 5.1.3.1), encoded by k141_71_11. Rhea 13677, 13678; KEGG R01529; MetaNetX MNXR104083.
- Alpha-D-Ribose 5-phosphate <=> D-Ribulose 5-phosphate in the cytosol. Ribose-5-phosphate isomerase (EC 5.3.1.6), encoded by k141_130_26 or k141_29_63. MetaNetX MNXR104084.
- D-Glucose 6-phosphate <=> Beta D glucose 6 phosphate in the cytosol. Glucose 6 phosphate isomerase (EC 5.1.3.15, 5.3.1.9), encoded by k141_130_289. MetaNetX MNXR99909.
- Beta D glucose 6 phosphate + NADP+ => 6-phospho-D-glucono-1,5-lactone + H+ + NADPH in the cytosol. Beta-D-Glucose-6-phosphate NADP+ 1-oxoreductase (EC 1.1.1.363, 1.1.1.49), encoded by k141_48_53. KEGG R02736; MetaNetX MNXR99903.